One subsystem of ViNE (diCenzo-GC/ViNE_Reconstruction), a genome-scale metabolic model of an organism or community that the file does not name: 92 reactions and 139 genes.

reaction | equation | compartment | EC | gene rule | PMID
fructose-bisphosphate aldolase | Leave_FRUCTOSE-16-DIPHOSPHATE[C] <=> Leave_DIHYDROXY-ACETONE-PHOSPHATE[C] + Leave_GAP[C] | C | - | Leave_MtrunA17Chr1g0179211 or Leave_MtrunA17Chr4R0220730 or Leave_MtrunA17Chr4g0035981 or Leave_MtrunA17Chr5g0429031 or Leave_MtrunA17Chr5g0429051 or Leave_MtrunA17Chr1g0208961 or Leave_MtrunA17Chr7R0297360 or Leave_MtrunA17Chr7g0265811 | -
phosphoglycerate kinase | Leave_ATP[C] + Leave_G3P[C] <=> Leave_ADP[C] + Leave_DPG[C] | C | - | Leave_MtrunA17Chr6g0457691 or Leave_MtrunA17Chr2g0310621 or Leave_MtrunA17Chr2g0310611 | -
ribulose-phosphate 3-epimerase | Leave_RIBULOSE-5P[C] <=> Leave_XYLULOSE-5-PHOSPHATE[C] | C | - | Leave_MtrunA17Chr7g0225861 or Leave_MtrunA17Chr3g0095051 or Leave_MtrunA17Chr4g0060951 | -
fructose-bisphosphate aldolase | Leave_FRUCTOSE-16-DIPHOSPHATE[H] <=> Leave_DIHYDROXY-ACETONE-PHOSPHATE[H] + Leave_GAP[H] | H | - | Leave_MtrunA17Chr1g0179211 or Leave_MtrunA17Chr4R0220730 or Leave_MtrunA17Chr4g0035981 or Leave_MtrunA17Chr5g0429031 or Leave_MtrunA17Chr5g0429051 or Leave_MtrunA17Chr1g0208981 or Leave_MtrunA17Chr5g0447091 or Leave_MtrunA17Chr1g0208961 or Leave_MtrunA17Chr7R0297360 or Leave_MtrunA17Chr7g0265811 or Leave_MtrunA17Chr4g0035951 or Leave_MtrunA17Chr1g0160931 | -
transketolase | Leave_GAP[H] + Leave_D-SEDOHEPTULOSE-7-P[H] <=> Leave_XYLULOSE-5-PHOSPHATE[H] + Leave_RIBOSE-5P[H] | H | - | Leave_MtrunA17Chr1g0213271 or Leave_MtrunA17Chr4g0011301 | -
D-Fructose 6-phosphate:D-glyceraldehyde-3-phosphate glycolaldehyde transferase | Leave_XYLULOSE-5-PHOSPHATE[H] + Leave_ERYTHROSE-4P[H] <=> Leave_GAP[H] + Leave_FRUCTOSE-6P[H] | H | - | Leave_MtrunA17Chr1g0213271 or Leave_MtrunA17Chr4g0011301 | -
ribulose-phosphate 3-epimerase | Leave_RIBULOSE-5P[H] <=> Leave_XYLULOSE-5-PHOSPHATE[H] | H | - | Leave_MtrunA17Chr7g0225861 or Leave_MtrunA17Chr3g0095051 or Leave_MtrunA17Chr4g0060951 | -
SEDOBISALDOL-RXN | Leave_DIHYDROXY-ACETONE-PHOSPHATE[H] + Leave_ERYTHROSE-4P[H] => Leave_D-SEDOHEPTULOSE-1-7-P2[H] | H | - | - | -
sedoheptulose-bisphosphatase | Leave_WATER[H] + Leave_D-SEDOHEPTULOSE-1-7-P2[H] => Leave_Pi[H] + Leave_D-SEDOHEPTULOSE-7-P[H] | H | - | Leave_MtrunA17Chr3g0113101 | -
phosphoribulokinase | Leave_ATP[H] + Leave_RIBULOSE-5P[H] => Leave_PROTON[H] + Leave_ADP[H] + Leave_D-RIBULOSE-15-P2[H] | H | - | Leave_MtrunA17Chr5g0409821 | -
ribulose-bisphosphate carboxylase | Leave_CARBON-DIOXIDE[H] + Leave_WATER[H] + Leave_D-RIBULOSE-15-P2[H] => 2 Leave_PROTON[H] + 2 Leave_G3P[H] | H | - | Leave_MtrunA17Chr7g0215381 or Leave_MtrunA17Chr7g0215421 or Leave_MtrunA17Chr7g0215431 or Leave_MtrunA17Chr4g0072241 or Leave_MtrunA17Chr6g0457461 or Leave_MtrunA17Chr7g0276021 or Leave_MtrunA17Chr7g0246961 or Leave_MtrunA17Chr4g0016361 or Leave_MtrunA17Chr6g0457471 or Leave_MtrunA17Chr6g0470731 or Leave_MtrunA17Chr5R0187960 or Leave_MtrunA17Chr1g0213131 or Leave_MtrunA17Chr1g0213141 | -
phosphoglycerate kinase | Leave_ATP[H] + Leave_G3P[H] <=> Leave_ADP[H] + Leave_DPG[H] | H | - | Leave_MtrunA17Chr6g0457691 or Leave_MtrunA17Chr2g0310621 or Leave_MtrunA17Chr2g0310611 or Leave_MtrunA17Chr2g0310601 | -
glyceraldehyde-3-phosphate dehydrogenase (NADP+) (phosphorylating) | Leave_PROTON[H] + Leave_NADPH[H] + Leave_DPG[H] => Leave_Pi[H] + Leave_GAP[H] + Leave_NADP[H] | H | - | Leave_MtrunA17Chr8g0357071 or Leave_MtrunA17Chr8g0360951 or Leave_MtrunA17Chr8g0360961 or Leave_MtrunA17Chr3g0122971 or Leave_MtrunA17Chr4g0057861 or Leave_MtrunA17Chr2g0310421 or Leave_MtrunA17Chr4g0074171 or Leave_MtrunA17Chr1g0149961 or Leave_MtrunA17Chr3g0144151 or Leave_MtrunA17Chr6g0458861 or Leave_MtrunA17Chr7g0252641 | -
phosphoglycerate kinase | Leave_ATP[M] + Leave_G3P[M] <=> Leave_ADP[M] + Leave_DPG[M] | M | - | Leave_MtrunA17Chr6g0457691 or Leave_MtrunA17Chr2g0310601 | -
glyceraldehyde-3-phosphate dehydrogenase (NADP+) (phosphorylating) | Leave_PROTON[M] + Leave_NADPH[M] + Leave_DPG[M] => Leave_Pi[M] + Leave_NADP[M] + Leave_GAP[M] | M | - | Leave_MtrunA17Chr8g0357071 or Leave_MtrunA17Chr8g0360951 or Leave_MtrunA17Chr8g0360961 or Leave_MtrunA17Chr3g0122971 or Leave_MtrunA17Chr4g0057861 or Leave_MtrunA17Chr2g0310421 or Leave_MtrunA17Chr4g0074171 or Leave_MtrunA17Chr3g0144151 or Leave_MtrunA17Chr6g0458861 | -
glyceraldehyde-3-phosphate dehydrogenase (NADP+) (phosphorylating) | Leave_PROTON[V] + Leave_NADPH[V] + Leave_DPG[V] => Leave_NADP[V] + Leave_Pi[V] + Leave_GAP[V] | V | - | Leave_MtrunA17Chr8g0357071 or Leave_MtrunA17Chr8g0360951 or Leave_MtrunA17Chr8g0360961 or Leave_MtrunA17Chr4g0057861 or Leave_MtrunA17Chr2g0310421 or Leave_MtrunA17Chr4g0074171 or Leave_MtrunA17Chr3g0144151 or Leave_MtrunA17Chr6g0458861 | -
fructose-bisphosphate aldolase | Root_FRUCTOSE-16-DIPHOSPHATE[C] <=> Root_DIHYDROXY-ACETONE-PHOSPHATE[C] + Root_GAP[C] | C | - | Root_MtrunA17Chr1g0179211 or Root_MtrunA17Chr4R0220730 or Root_MtrunA17Chr4g0035981 or Root_MtrunA17Chr5g0429031 or Root_MtrunA17Chr5g0429051 or Root_MtrunA17Chr1g0208961 or Root_MtrunA17Chr7R0297360 or Root_MtrunA17Chr7g0265811 | -
phosphoglycerate kinase | Root_ATP[C] + Root_G3P[C] <=> Root_ADP[C] + Root_DPG[C] | C | - | Root_MtrunA17Chr6g0457691 or Root_MtrunA17Chr2g0310621 or Root_MtrunA17Chr2g0310611 | -
ribulose-phosphate 3-epimerase | Root_RIBULOSE-5P[C] <=> Root_XYLULOSE-5-PHOSPHATE[C] | C | - | Root_MtrunA17Chr7g0225861 or Root_MtrunA17Chr3g0095051 or Root_MtrunA17Chr4g0060951 | -
fructose-bisphosphate aldolase | Root_FRUCTOSE-16-DIPHOSPHATE[H] <=> Root_DIHYDROXY-ACETONE-PHOSPHATE[H] + Root_GAP[H] | H | - | Root_MtrunA17Chr1g0179211 or Root_MtrunA17Chr4R0220730 or Root_MtrunA17Chr4g0035981 or Root_MtrunA17Chr5g0429031 or Root_MtrunA17Chr5g0429051 or Root_MtrunA17Chr1g0208981 or Root_MtrunA17Chr5g0447091 or Root_MtrunA17Chr1g0208961 or Root_MtrunA17Chr7R0297360 or Root_MtrunA17Chr7g0265811 or Root_MtrunA17Chr4g0035951 or Root_MtrunA17Chr1g0160931 | -
transketolase | Root_GAP[H] + Root_D-SEDOHEPTULOSE-7-P[H] <=> Root_XYLULOSE-5-PHOSPHATE[H] + Root_RIBOSE-5P[H] | H | - | Root_MtrunA17Chr1g0213271 or Root_MtrunA17Chr4g0011301 | -
D-Fructose 6-phosphate:D-glyceraldehyde-3-phosphate glycolaldehyde transferase | Root_XYLULOSE-5-PHOSPHATE[H] + Root_ERYTHROSE-4P[H] <=> Root_GAP[H] + Root_FRUCTOSE-6P[H] | H | - | Root_MtrunA17Chr1g0213271 or Root_MtrunA17Chr4g0011301 | -
ribulose-phosphate 3-epimerase | Root_RIBULOSE-5P[H] <=> Root_XYLULOSE-5-PHOSPHATE[H] | H | - | Root_MtrunA17Chr7g0225861 or Root_MtrunA17Chr3g0095051 or Root_MtrunA17Chr4g0060951 | -
phosphoribulokinase | Root_ATP[H] + Root_RIBULOSE-5P[H] => Root_PROTON[H] + Root_ADP[H] + Root_D-RIBULOSE-15-P2[H] | H | - | Root_MtrunA17Chr5g0409821 | -
ribulose-bisphosphate carboxylase | Root_CARBON-DIOXIDE[H] + Root_WATER[H] + Root_D-RIBULOSE-15-P2[H] => 2 Root_PROTON[H] + 2 Root_G3P[H] | H | - | Root_MtrunA17Chr7g0215381 or Root_MtrunA17Chr7g0215421 or Root_MtrunA17Chr7g0215431 or Root_MtrunA17Chr4g0072241 or Root_MtrunA17Chr6g0457461 or Root_MtrunA17Chr7g0276021 or Root_MtrunA17Chr7g0246961 or Root_MtrunA17Chr4g0016361 or Root_MtrunA17Chr6g0457471 or Root_MtrunA17Chr6g0470731 or Root_MtrunA17Chr5R0187960 or Root_MtrunA17Chr1g0213131 or Root_MtrunA17Chr1g0213141 | -
phosphoglycerate kinase | Root_ATP[H] + Root_G3P[H] <=> Root_ADP[H] + Root_DPG[H] | H | - | Root_MtrunA17Chr6g0457691 or Root_MtrunA17Chr2g0310621 or Root_MtrunA17Chr2g0310611 or Root_MtrunA17Chr2g0310601 | -
glyceraldehyde-3-phosphate dehydrogenase (NADP+) (phosphorylating) | Root_PROTON[H] + Root_NADPH[H] + Root_DPG[H] => Root_Pi[H] + Root_GAP[H] + Root_NADP[H] | H | - | Root_MtrunA17Chr8g0357071 or Root_MtrunA17Chr8g0360951 or Root_MtrunA17Chr8g0360961 or Root_MtrunA17Chr3g0122971 or Root_MtrunA17Chr4g0057861 or Root_MtrunA17Chr2g0310421 or Root_MtrunA17Chr4g0074171 or Root_MtrunA17Chr1g0149961 or Root_MtrunA17Chr3g0144151 or Root_MtrunA17Chr6g0458861 or Root_MtrunA17Chr7g0252641 | -
phosphoglycerate kinase | Root_ATP[M] + Root_G3P[M] <=> Root_ADP[M] + Root_DPG[M] | M | - | Root_MtrunA17Chr6g0457691 or Root_MtrunA17Chr2g0310601 | -
glyceraldehyde-3-phosphate dehydrogenase (NADP+) (phosphorylating) | Root_PROTON[M] + Root_NADPH[M] + Root_DPG[M] => Root_Pi[M] + Root_NADP[M] + Root_GAP[M] | M | - | Root_MtrunA17Chr8g0357071 or Root_MtrunA17Chr8g0360951 or Root_MtrunA17Chr8g0360961 or Root_MtrunA17Chr3g0122971 or Root_MtrunA17Chr4g0057861 or Root_MtrunA17Chr2g0310421 or Root_MtrunA17Chr4g0074171 or Root_MtrunA17Chr3g0144151 or Root_MtrunA17Chr6g0458861 | -
glyceraldehyde-3-phosphate dehydrogenase (NADP+) (phosphorylating) | Root_PROTON[V] + Root_NADPH[V] + Root_DPG[V] => Root_NADP[V] + Root_Pi[V] + Root_GAP[V] | V | - | Root_MtrunA17Chr8g0357071 or Root_MtrunA17Chr8g0360951 or Root_MtrunA17Chr8g0360961 or Root_MtrunA17Chr4g0057861 or Root_MtrunA17Chr2g0310421 or Root_MtrunA17Chr4g0074171 or Root_MtrunA17Chr3g0144151 or Root_MtrunA17Chr6g0458861 | -
fructose-bisphosphate aldolase | NoduleI_FRUCTOSE-16-DIPHOSPHATE[C] <=> NoduleI_DIHYDROXY-ACETONE-PHOSPHATE[C] + NoduleI_GAP[C] | C | - | NoduleI_MtrunA17Chr1g0179211 or NoduleI_MtrunA17Chr5g0429051 | -
phosphoglycerate kinase | NoduleI_ATP[C] + NoduleI_G3P[C] <=> NoduleI_ADP[C] + NoduleI_DPG[C] | C | - | NoduleI_MtrunA17Chr2g0310611 | -
ribulose-phosphate 3-epimerase | NoduleI_RIBULOSE-5P[C] <=> NoduleI_XYLULOSE-5-PHOSPHATE[C] | C | - | NoduleI_MtrunA17Chr7g0225861 | -
fructose-bisphosphate aldolase | NoduleI_FRUCTOSE-16-DIPHOSPHATE[H] <=> NoduleI_DIHYDROXY-ACETONE-PHOSPHATE[H] + NoduleI_GAP[H] | H | - | NoduleI_MtrunA17Chr1g0179211 or NoduleI_MtrunA17Chr5g0429051 or NoduleI_MtrunA17Chr1g0208981 | -
transketolase | NoduleI_GAP[H] + NoduleI_D-SEDOHEPTULOSE-7-P[H] <=> NoduleI_XYLULOSE-5-PHOSPHATE[H] + NoduleI_RIBOSE-5P[H] | H | - | NoduleI_MtrunA17Chr4g0011301 | -
D-Fructose 6-phosphate:D-glyceraldehyde-3-phosphate glycolaldehyde transferase | NoduleI_XYLULOSE-5-PHOSPHATE[H] + NoduleI_ERYTHROSE-4P[H] <=> NoduleI_GAP[H] + NoduleI_FRUCTOSE-6P[H] | H | - | NoduleI_MtrunA17Chr4g0011301 | -
ribulose-phosphate 3-epimerase | NoduleI_RIBULOSE-5P[H] <=> NoduleI_XYLULOSE-5-PHOSPHATE[H] | H | - | NoduleI_MtrunA17Chr7g0225861 | -
phosphoglycerate kinase | NoduleI_G3P[H] + NoduleI_ATP[H] <=> NoduleI_ADP[H] + NoduleI_DPG[H] | H | - | NoduleI_MtrunA17Chr2g0310611 | -
glyceraldehyde-3-phosphate dehydrogenase (NADP+) (phosphorylating) | NoduleI_PROTON[H] + NoduleI_NADPH[H] + NoduleI_DPG[H] => NoduleI_Pi[H] + NoduleI_GAP[H] + NoduleI_NADP[H] | H | - | NoduleI_MtrunA17Chr3g0122971 or NoduleI_MtrunA17Chr4g0057861 or NoduleI_MtrunA17Chr2g0310421 | -
glyceraldehyde-3-phosphate dehydrogenase (NADP+) (phosphorylating) | NoduleI_PROTON[M] + NoduleI_NADPH[M] + NoduleI_DPG[M] => NoduleI_Pi[M] + NoduleI_NADP[M] + NoduleI_GAP[M] | M | - | NoduleI_MtrunA17Chr3g0122971 or NoduleI_MtrunA17Chr4g0057861 or NoduleI_MtrunA17Chr2g0310421 | -
phosphoglycerate kinase | NoduleI_G3P[V] + NoduleI_ATP[V] <=> NoduleI_DPG[V] + NoduleI_ADP[V] | V | - | NoduleI_MtrunA17Chr2g0310611 | -
glyceraldehyde-3-phosphate dehydrogenase (NADP+) (phosphorylating) | NoduleI_PROTON[V] + NoduleI_NADPH[V] + NoduleI_DPG[V] => NoduleI_Pi[V] + NoduleI_NADP[V] + NoduleI_GAP[V] | V | - | NoduleI_MtrunA17Chr4g0057861 or NoduleI_MtrunA17Chr2g0310421 | -
fructose-bisphosphate aldolase | NoduleIId_FRUCTOSE-16-DIPHOSPHATE[C] <=> NoduleIId_DIHYDROXY-ACETONE-PHOSPHATE[C] + NoduleIId_GAP[C] | C | - | NoduleIId_MtrunA17Chr1g0179211 or NoduleIId_MtrunA17Chr5g0429051 | -
phosphoglycerate kinase | NoduleIId_ATP[C] + NoduleIId_G3P[C] <=> NoduleIId_ADP[C] + NoduleIId_DPG[C] | C | - | NoduleIId_MtrunA17Chr2g0310611 | -
ribulose-phosphate 3-epimerase | NoduleIId_RIBULOSE-5P[C] <=> NoduleIId_XYLULOSE-5-PHOSPHATE[C] | C | - | NoduleIId_MtrunA17Chr7g0225861 | -
fructose-bisphosphate aldolase | NoduleIId_FRUCTOSE-16-DIPHOSPHATE[H] <=> NoduleIId_DIHYDROXY-ACETONE-PHOSPHATE[H] + NoduleIId_GAP[H] | H | - | NoduleIId_MtrunA17Chr1g0179211 or NoduleIId_MtrunA17Chr5g0429051 or NoduleIId_MtrunA17Chr1g0208981 | -
transketolase | NoduleIId_GAP[H] + NoduleIId_D-SEDOHEPTULOSE-7-P[H] <=> NoduleIId_XYLULOSE-5-PHOSPHATE[H] + NoduleIId_RIBOSE-5P[H] | H | - | NoduleIId_MtrunA17Chr4g0011301 | -
D-Fructose 6-phosphate:D-glyceraldehyde-3-phosphate glycolaldehyde transferase | NoduleIId_XYLULOSE-5-PHOSPHATE[H] + NoduleIId_ERYTHROSE-4P[H] <=> NoduleIId_GAP[H] + NoduleIId_FRUCTOSE-6P[H] | H | - | NoduleIId_MtrunA17Chr4g0011301 | -
ribulose-phosphate 3-epimerase | NoduleIId_RIBULOSE-5P[H] <=> NoduleIId_XYLULOSE-5-PHOSPHATE[H] | H | - | NoduleIId_MtrunA17Chr7g0225861 | -
phosphoglycerate kinase | NoduleIId_G3P[H] + NoduleIId_ATP[H] <=> NoduleIId_ADP[H] + NoduleIId_DPG[H] | H | - | NoduleIId_MtrunA17Chr2g0310611 or NoduleIId_MtrunA17Chr2g0310601 | -
glyceraldehyde-3-phosphate dehydrogenase (NADP+) (phosphorylating) | NoduleIId_PROTON[H] + NoduleIId_NADPH[H] + NoduleIId_DPG[H] => NoduleIId_Pi[H] + NoduleIId_GAP[H] + NoduleIId_NADP[H] | H | - | NoduleIId_MtrunA17Chr3g0122971 or NoduleIId_MtrunA17Chr4g0057861 or NoduleIId_MtrunA17Chr2g0310421 | -
phosphoglycerate kinase | NoduleIId_ATP[M] + NoduleIId_G3P[M] <=> NoduleIId_ADP[M] + NoduleIId_DPG[M] | M | - | NoduleIId_MtrunA17Chr2g0310601 | -
glyceraldehyde-3-phosphate dehydrogenase (NADP+) (phosphorylating) | NoduleIId_PROTON[M] + NoduleIId_NADPH[M] + NoduleIId_DPG[M] => NoduleIId_Pi[M] + NoduleIId_NADP[M] + NoduleIId_GAP[M] | M | - | NoduleIId_MtrunA17Chr3g0122971 or NoduleIId_MtrunA17Chr4g0057861 or NoduleIId_MtrunA17Chr2g0310421 | -
phosphoglycerate kinase | NoduleIId_G3P[V] + NoduleIId_ATP[V] <=> NoduleIId_DPG[V] + NoduleIId_ADP[V] | V | - | NoduleIId_MtrunA17Chr2g0310611 | -
glyceraldehyde-3-phosphate dehydrogenase (NADP+) (phosphorylating) | NoduleIId_PROTON[V] + NoduleIId_NADPH[V] + NoduleIId_DPG[V] => NoduleIId_Pi[V] + NoduleIId_NADP[V] + NoduleIId_GAP[V] | V | - | NoduleIId_MtrunA17Chr4g0057861 or NoduleIId_MtrunA17Chr2g0310421 | -
fructose-bisphosphate aldolase | NoduleIIp_FRUCTOSE-16-DIPHOSPHATE[C] <=> NoduleIIp_DIHYDROXY-ACETONE-PHOSPHATE[C] + NoduleIIp_GAP[C] | C | - | NoduleIIp_MtrunA17Chr1g0179211 or NoduleIIp_MtrunA17Chr5g0429051 | -
phosphoglycerate kinase | NoduleIIp_ATP[C] + NoduleIIp_G3P[C] <=> NoduleIIp_ADP[C] + NoduleIIp_DPG[C] | C | - | NoduleIIp_MtrunA17Chr2g0310611 | -
ribulose-phosphate 3-epimerase | NoduleIIp_RIBULOSE-5P[C] <=> NoduleIIp_XYLULOSE-5-PHOSPHATE[C] | C | - | NoduleIIp_MtrunA17Chr7g0225861 | -
fructose-bisphosphate aldolase | NoduleIIp_FRUCTOSE-16-DIPHOSPHATE[H] <=> NoduleIIp_DIHYDROXY-ACETONE-PHOSPHATE[H] + NoduleIIp_GAP[H] | H | - | NoduleIIp_MtrunA17Chr1g0179211 or NoduleIIp_MtrunA17Chr5g0429051 or NoduleIIp_MtrunA17Chr1g0208981 | -
transketolase | NoduleIIp_GAP[H] + NoduleIIp_D-SEDOHEPTULOSE-7-P[H] <=> NoduleIIp_XYLULOSE-5-PHOSPHATE[H] + NoduleIIp_RIBOSE-5P[H] | H | - | NoduleIIp_MtrunA17Chr4g0011301 | -
D-Fructose 6-phosphate:D-glyceraldehyde-3-phosphate glycolaldehyde transferase | NoduleIIp_XYLULOSE-5-PHOSPHATE[H] + NoduleIIp_ERYTHROSE-4P[H] <=> NoduleIIp_GAP[H] + NoduleIIp_FRUCTOSE-6P[H] | H | - | NoduleIIp_MtrunA17Chr4g0011301 | -
ribulose-phosphate 3-epimerase | NoduleIIp_RIBULOSE-5P[H] <=> NoduleIIp_XYLULOSE-5-PHOSPHATE[H] | H | - | NoduleIIp_MtrunA17Chr7g0225861 | -
phosphoglycerate kinase | NoduleIIp_G3P[H] + NoduleIIp_ATP[H] <=> NoduleIIp_ADP[H] + NoduleIIp_DPG[H] | H | - | NoduleIIp_MtrunA17Chr2g0310611 | -
glyceraldehyde-3-phosphate dehydrogenase (NADP+) (phosphorylating) | NoduleIIp_PROTON[H] + NoduleIIp_NADPH[H] + NoduleIIp_DPG[H] => NoduleIIp_Pi[H] + NoduleIIp_GAP[H] + NoduleIIp_NADP[H] | H | - | NoduleIIp_MtrunA17Chr3g0122971 or NoduleIIp_MtrunA17Chr4g0057861 or NoduleIIp_MtrunA17Chr2g0310421 | -
glyceraldehyde-3-phosphate dehydrogenase (NADP+) (phosphorylating) | NoduleIIp_PROTON[M] + NoduleIIp_NADPH[M] + NoduleIIp_DPG[M] => NoduleIIp_Pi[M] + NoduleIIp_NADP[M] + NoduleIIp_GAP[M] | M | - | NoduleIIp_MtrunA17Chr3g0122971 or NoduleIIp_MtrunA17Chr4g0057861 or NoduleIIp_MtrunA17Chr2g0310421 | -
phosphoglycerate kinase | NoduleIIp_G3P[V] + NoduleIIp_ATP[V] <=> NoduleIIp_DPG[V] + NoduleIIp_ADP[V] | V | - | NoduleIIp_MtrunA17Chr2g0310611 | -
glyceraldehyde-3-phosphate dehydrogenase (NADP+) (phosphorylating) | NoduleIIp_PROTON[V] + NoduleIIp_NADPH[V] + NoduleIIp_DPG[V] => NoduleIIp_Pi[V] + NoduleIIp_NADP[V] + NoduleIIp_GAP[V] | V | - | NoduleIIp_MtrunA17Chr4g0057861 or NoduleIIp_MtrunA17Chr2g0310421 | -
fructose-bisphosphate aldolase | NoduleIZ_FRUCTOSE-16-DIPHOSPHATE[C] <=> NoduleIZ_DIHYDROXY-ACETONE-PHOSPHATE[C] + NoduleIZ_GAP[C] | C | - | NoduleIZ_MtrunA17Chr1g0179211 or NoduleIZ_MtrunA17Chr5g0429051 | -
phosphoglycerate kinase | NoduleIZ_ATP[C] + NoduleIZ_G3P[C] <=> NoduleIZ_ADP[C] + NoduleIZ_DPG[C] | C | - | NoduleIZ_MtrunA17Chr2g0310611 | -
ribulose-phosphate 3-epimerase | NoduleIZ_RIBULOSE-5P[C] <=> NoduleIZ_XYLULOSE-5-PHOSPHATE[C] | C | - | NoduleIZ_MtrunA17Chr7g0225861 | -
fructose-bisphosphate aldolase | NoduleIZ_FRUCTOSE-16-DIPHOSPHATE[H] <=> NoduleIZ_DIHYDROXY-ACETONE-PHOSPHATE[H] + NoduleIZ_GAP[H] | H | - | NoduleIZ_MtrunA17Chr1g0179211 or NoduleIZ_MtrunA17Chr5g0429051 | -
transketolase | NoduleIZ_GAP[H] + NoduleIZ_D-SEDOHEPTULOSE-7-P[H] <=> NoduleIZ_XYLULOSE-5-PHOSPHATE[H] + NoduleIZ_RIBOSE-5P[H] | H | - | NoduleIZ_MtrunA17Chr1g0213271 | -
D-Fructose 6-phosphate:D-glyceraldehyde-3-phosphate glycolaldehyde transferase | NoduleIZ_XYLULOSE-5-PHOSPHATE[H] + NoduleIZ_ERYTHROSE-4P[H] <=> NoduleIZ_GAP[H] + NoduleIZ_FRUCTOSE-6P[H] | H | - | NoduleIZ_MtrunA17Chr1g0213271 | -
ribulose-phosphate 3-epimerase | NoduleIZ_RIBULOSE-5P[H] <=> NoduleIZ_XYLULOSE-5-PHOSPHATE[H] | H | - | NoduleIZ_MtrunA17Chr7g0225861 | -
phosphoglycerate kinase | NoduleIZ_G3P[H] + NoduleIZ_ATP[H] <=> NoduleIZ_ADP[H] + NoduleIZ_DPG[H] | H | - | NoduleIZ_MtrunA17Chr2g0310611 | -
glyceraldehyde-3-phosphate dehydrogenase (NADP+) (phosphorylating) | NoduleIZ_PROTON[H] + NoduleIZ_NADPH[H] + NoduleIZ_DPG[H] => NoduleIZ_Pi[H] + NoduleIZ_GAP[H] + NoduleIZ_NADP[H] | H | - | NoduleIZ_MtrunA17Chr3g0122971 or NoduleIZ_MtrunA17Chr4g0057861 or NoduleIZ_MtrunA17Chr2g0310421 | -
glyceraldehyde-3-phosphate dehydrogenase (NADP+) (phosphorylating) | NoduleIZ_PROTON[M] + NoduleIZ_NADPH[M] + NoduleIZ_DPG[M] => NoduleIZ_Pi[M] + NoduleIZ_NADP[M] + NoduleIZ_GAP[M] | M | - | NoduleIZ_MtrunA17Chr3g0122971 or NoduleIZ_MtrunA17Chr4g0057861 or NoduleIZ_MtrunA17Chr2g0310421 | -
phosphoglycerate kinase | NoduleIZ_G3P[V] + NoduleIZ_ATP[V] <=> NoduleIZ_DPG[V] + NoduleIZ_ADP[V] | V | - | NoduleIZ_MtrunA17Chr2g0310611 | -
glyceraldehyde-3-phosphate dehydrogenase (NADP+) (phosphorylating) | NoduleIZ_PROTON[V] + NoduleIZ_NADPH[V] + NoduleIZ_DPG[V] => NoduleIZ_Pi[V] + NoduleIZ_NADP[V] + NoduleIZ_GAP[V] | V | - | NoduleIZ_MtrunA17Chr4g0057861 or NoduleIZ_MtrunA17Chr2g0310421 | -
fructose-bisphosphate aldolase | NoduleIII_FRUCTOSE-16-DIPHOSPHATE[C] <=> NoduleIII_DIHYDROXY-ACETONE-PHOSPHATE[C] + NoduleIII_GAP[C] | C | - | NoduleIII_MtrunA17Chr1g0179211 or NoduleIII_MtrunA17Chr5g0429051 | -
phosphoglycerate kinase | NoduleIII_ATP[C] + NoduleIII_G3P[C] <=> NoduleIII_ADP[C] + NoduleIII_DPG[C] | C | - | NoduleIII_MtrunA17Chr2g0310611 | -
ribulose-phosphate 3-epimerase | NoduleIII_RIBULOSE-5P[C] <=> NoduleIII_XYLULOSE-5-PHOSPHATE[C] | C | - | NoduleIII_MtrunA17Chr7g0225861 | -
fructose-bisphosphate aldolase | NoduleIII_FRUCTOSE-16-DIPHOSPHATE[H] <=> NoduleIII_DIHYDROXY-ACETONE-PHOSPHATE[H] + NoduleIII_GAP[H] | H | - | NoduleIII_MtrunA17Chr1g0179211 or NoduleIII_MtrunA17Chr5g0429051 or NoduleIII_MtrunA17Chr1g0208981 | -
transketolase | NoduleIII_GAP[H] + NoduleIII_D-SEDOHEPTULOSE-7-P[H] <=> NoduleIII_XYLULOSE-5-PHOSPHATE[H] + NoduleIII_RIBOSE-5P[H] | H | - | NoduleIII_MtrunA17Chr1g0213271 | -
D-Fructose 6-phosphate:D-glyceraldehyde-3-phosphate glycolaldehyde transferase | NoduleIII_XYLULOSE-5-PHOSPHATE[H] + NoduleIII_ERYTHROSE-4P[H] <=> NoduleIII_GAP[H] + NoduleIII_FRUCTOSE-6P[H] | H | - | NoduleIII_MtrunA17Chr1g0213271 | -
ribulose-phosphate 3-epimerase | NoduleIII_RIBULOSE-5P[H] <=> NoduleIII_XYLULOSE-5-PHOSPHATE[H] | H | - | NoduleIII_MtrunA17Chr7g0225861 | -
phosphoglycerate kinase | NoduleIII_G3P[H] + NoduleIII_ATP[H] <=> NoduleIII_ADP[H] + NoduleIII_DPG[H] | H | - | NoduleIII_MtrunA17Chr2g0310611 or NoduleIII_MtrunA17Chr2g0310601 | -
glyceraldehyde-3-phosphate dehydrogenase (NADP+) (phosphorylating) | NoduleIII_PROTON[H] + NoduleIII_NADPH[H] + NoduleIII_DPG[H] => NoduleIII_Pi[H] + NoduleIII_GAP[H] + NoduleIII_NADP[H] | H | - | NoduleIII_MtrunA17Chr3g0122971 or NoduleIII_MtrunA17Chr4g0057861 or NoduleIII_MtrunA17Chr2g0310421 | -
phosphoglycerate kinase | NoduleIII_ATP[M] + NoduleIII_G3P[M] <=> NoduleIII_ADP[M] + NoduleIII_DPG[M] | M | - | NoduleIII_MtrunA17Chr2g0310601 | -
glyceraldehyde-3-phosphate dehydrogenase (NADP+) (phosphorylating) | NoduleIII_PROTON[M] + NoduleIII_NADPH[M] + NoduleIII_DPG[M] => NoduleIII_Pi[M] + NoduleIII_NADP[M] + NoduleIII_GAP[M] | M | - | NoduleIII_MtrunA17Chr3g0122971 or NoduleIII_MtrunA17Chr4g0057861 or NoduleIII_MtrunA17Chr2g0310421 | -
phosphoglycerate kinase | NoduleIII_G3P[V] + NoduleIII_ATP[V] <=> NoduleIII_DPG[V] + NoduleIII_ADP[V] | V | - | NoduleIII_MtrunA17Chr2g0310611 | -
glyceraldehyde-3-phosphate dehydrogenase (NADP+) (phosphorylating) | NoduleIII_PROTON[V] + NoduleIII_NADPH[V] + NoduleIII_DPG[V] => NoduleIII_Pi[V] + NoduleIII_NADP[V] + NoduleIII_GAP[V] | V | - | NoduleIII_MtrunA17Chr4g0057861 or NoduleIII_MtrunA17Chr2g0310421 | -

Genes: Leave_MtrunA17Chr1g0179211, Leave_MtrunA17Chr4R0220730, Leave_MtrunA17Chr4g0035981, Leave_MtrunA17Chr5g0429031, Leave_MtrunA17Chr5g0429051, Leave_MtrunA17Chr1g0208961, Leave_MtrunA17Chr7R0297360, Leave_MtrunA17Chr7g0265811, Leave_MtrunA17Chr6g0457691, Leave_MtrunA17Chr2g0310621, Leave_MtrunA17Chr2g0310611, Leave_MtrunA17Chr7g0225861, Leave_MtrunA17Chr3g0095051, Leave_MtrunA17Chr4g0060951, Leave_MtrunA17Chr8g0357071, Leave_MtrunA17Chr8g0360951, Leave_MtrunA17Chr8g0360961, Leave_MtrunA17Chr3g0122971, Leave_MtrunA17Chr4g0057861, Leave_MtrunA17Chr2g0310421, Leave_MtrunA17Chr4g0074171, Leave_MtrunA17Chr1g0149961, Leave_MtrunA17Chr3g0144151, Leave_MtrunA17Chr6g0458861, Leave_MtrunA17Chr7g0252641, Leave_MtrunA17Chr1g0213271, Leave_MtrunA17Chr4g0011301, Leave_MtrunA17Chr1g0208981, Leave_MtrunA17Chr5g0447091, Leave_MtrunA17Chr4g0035951, Leave_MtrunA17Chr1g0160931, Leave_MtrunA17Chr2g0310601, Leave_MtrunA17Chr5g0409821, Leave_MtrunA17Chr7g0215381, Leave_MtrunA17Chr7g0215421, Leave_MtrunA17Chr7g0215431, Leave_MtrunA17Chr4g0072241, Leave_MtrunA17Chr6g0457461, Leave_MtrunA17Chr7g0276021, Leave_MtrunA17Chr7g0246961, Leave_MtrunA17Chr4g0016361, Leave_MtrunA17Chr6g0457471, Leave_MtrunA17Chr6g0470731, Leave_MtrunA17Chr5R0187960, Leave_MtrunA17Chr1g0213131, Leave_MtrunA17Chr1g0213141, Leave_MtrunA17Chr3g0113101, Root_MtrunA17Chr1g0179211, Root_MtrunA17Chr4R0220730, Root_MtrunA17Chr4g0035981, Root_MtrunA17Chr5g0429031, Root_MtrunA17Chr5g0429051, Root_MtrunA17Chr1g0208961, Root_MtrunA17Chr7R0297360, Root_MtrunA17Chr7g0265811, Root_MtrunA17Chr6g0457691, Root_MtrunA17Chr2g0310621, Root_MtrunA17Chr2g0310611, Root_MtrunA17Chr7g0225861, Root_MtrunA17Chr3g0095051, Root_MtrunA17Chr4g0060951, Root_MtrunA17Chr8g0357071, Root_MtrunA17Chr8g0360951, Root_MtrunA17Chr8g0360961, Root_MtrunA17Chr3g0122971, Root_MtrunA17Chr4g0057861, Root_MtrunA17Chr2g0310421, Root_MtrunA17Chr4g0074171, Root_MtrunA17Chr1g0149961, Root_MtrunA17Chr3g0144151, Root_MtrunA17Chr6g0458861, Root_MtrunA17Chr7g0252641, Root_MtrunA17Chr1g0213271, Root_MtrunA17Chr4g0011301, Root_MtrunA17Chr1g0208981, Root_MtrunA17Chr5g0447091, Root_MtrunA17Chr4g0035951, Root_MtrunA17Chr1g0160931, Root_MtrunA17Chr2g0310601, Root_MtrunA17Chr5g0409821, Root_MtrunA17Chr7g0215381, Root_MtrunA17Chr7g0215421, Root_MtrunA17Chr7g0215431, Root_MtrunA17Chr4g0072241, Root_MtrunA17Chr6g0457461, Root_MtrunA17Chr7g0276021, Root_MtrunA17Chr7g0246961, Root_MtrunA17Chr4g0016361, Root_MtrunA17Chr6g0457471, Root_MtrunA17Chr6g0470731, Root_MtrunA17Chr5R0187960, Root_MtrunA17Chr1g0213131, Root_MtrunA17Chr1g0213141, NoduleI_MtrunA17Chr1g0179211, NoduleI_MtrunA17Chr5g0429051, NoduleI_MtrunA17Chr2g0310611, NoduleI_MtrunA17Chr7g0225861, NoduleI_MtrunA17Chr3g0122971, NoduleI_MtrunA17Chr4g0057861, NoduleI_MtrunA17Chr2g0310421, NoduleI_MtrunA17Chr4g0011301, NoduleI_MtrunA17Chr1g0208981, NoduleIId_MtrunA17Chr1g0179211, NoduleIId_MtrunA17Chr5g0429051, NoduleIId_MtrunA17Chr2g0310611, NoduleIId_MtrunA17Chr7g0225861, NoduleIId_MtrunA17Chr3g0122971, NoduleIId_MtrunA17Chr4g0057861, NoduleIId_MtrunA17Chr2g0310421, NoduleIId_MtrunA17Chr4g0011301, NoduleIId_MtrunA17Chr1g0208981, NoduleIId_MtrunA17Chr2g0310601, NoduleIIp_MtrunA17Chr1g0179211, NoduleIIp_MtrunA17Chr5g0429051, NoduleIIp_MtrunA17Chr2g0310611, NoduleIIp_MtrunA17Chr7g0225861, NoduleIIp_MtrunA17Chr3g0122971, NoduleIIp_MtrunA17Chr4g0057861, NoduleIIp_MtrunA17Chr2g0310421, NoduleIIp_MtrunA17Chr4g0011301, NoduleIIp_MtrunA17Chr1g0208981, NoduleIZ_MtrunA17Chr1g0179211, NoduleIZ_MtrunA17Chr5g0429051, NoduleIZ_MtrunA17Chr2g0310611, NoduleIZ_MtrunA17Chr7g0225861, NoduleIZ_MtrunA17Chr3g0122971, NoduleIZ_MtrunA17Chr4g0057861, NoduleIZ_MtrunA17Chr2g0310421, NoduleIZ_MtrunA17Chr1g0213271, NoduleIII_MtrunA17Chr1g0179211, NoduleIII_MtrunA17Chr5g0429051, NoduleIII_MtrunA17Chr2g0310611, NoduleIII_MtrunA17Chr7g0225861, NoduleIII_MtrunA17Chr3g0122971, NoduleIII_MtrunA17Chr4g0057861, NoduleIII_MtrunA17Chr2g0310421, NoduleIII_MtrunA17Chr1g0213271, NoduleIII_MtrunA17Chr1g0208981, NoduleIII_MtrunA17Chr2g0310601

Subsystem: Calvin-Benson-Bassham cycle